Mycolic acid biosynthesis - Brucella abortus BDW
KEGG pathway babb00074
Organism: Brucella abortus BDW (Prokaryotes > Bacteria > Alphaproteobacteria > Brucella)
Derived from the reference map by orthology, which does not show that the pathway is active here.
Class: Metabolism > Lipid metabolism

Reactions
- Malonyl-CoA + Acyl-carrier protein => Malonyl-[acyl-carrier protein]. Malonyl-CoA + Acyl-carrier protein <=> CoA + Malonyl-[acyl-carrier protein] (R01626, EC 2.3.1.39). Catalysed by [acyl-carrier-protein] S-malonyltransferase: fabD (DK48_1636).
- Apo-[acyl-carrier protein] => Acyl-carrier protein. CoA + Apo-[acyl-carrier protein] <=> Adenosine 3',5'-bisphosphate + Acyl-carrier protein (R01625, EC 2.7.8.7). Catalysed by holo-[acyl-carrier protein] synthase: acpS (DK48_1437); enterobactin synthetase component D / holo-[acyl-carrier protein] synthase: DK48_2676.

Other genes on the map
- acpP (DK48_1634): acyl carrier protein [K02078]
